One subsystem of AGORA2 Salmonella enterica subsp enterica serovar Agona str SL483, a genome-scale metabolic model of Salmonella enterica subsp enterica serovar Agona str SL483, version 2.01: 8 reactions and 18 genes.

- 4-Aminobutanal + Water + Nicotinamide adenine dinucleotide => 4-Aminobutanoate + 2 proton + Nicotinamide adenine dinucleotide - reduced in the cytosol. Aminobutyraldehyde Dehydrogenase (EC 1.2.1.-, 1.2.1.19, 1.2.1.3), encoded by (WP_000183988.1 or WP_000153505.1 or WP_001075642.1 or WP_000985847.1 or SEAG_RS15810 or WP_001097674.1) or SEAG_RS07610 or (SEAG_RS17880 or WP_000799940.1 or WP_001289141.1). Rhea 19108; KEGG R02549; MetaNetX MNXR95191.
- 4-Aminobutanal + Water + Nicotinamide adenine dinucleotide phosphate <=> 4-Aminobutanoate + 2 proton + Nicotinamide adenine dinucleotide phosphate - reduced in the cytosol. 4-Aminobutyraldehyde:nad[c]+ oxidoreductase (EC 1.2.1.3), encoded by WP_000183988.1 or WP_001097674.1 or SEAG_RS15810 or WP_000985847.1 or WP_001075642.1 or WP_000153505.1. MetaNetX MNXR14923.
- L-aspartate + proton => beta-alanine + Carbon dioxide in the cytosol. Aspartate 1-Decarboxylase (EC 4.1.1.11, 4.1.1.15), encoded by 454166.8.242.peg. Rhea 19500; KEGG R00489; MetaNetX MNXR96077.
- Anserine + Water <=> 3-Methylhistidine + beta-alanine in the cytosol. beta-Alanyl-N(pai)-methyl-L-histidine hydrolase, encoded by WP_000444529.1.
- beta-Alanopine + Water + Nicotinamide adenine dinucleotide <=> beta-alanine + proton + Nicotinamide adenine dinucleotide - reduced + Pyruvate in the cytosol. N-(D-1-carboxyethyl)-beta-alanine:NAD+ oxidoreductase(beta-alanine-forming), encoded by WP_000624379.1 or SEAG_RS00750.
- Water + N-Acetyl-beta-alanine <=> Acetate + beta-alanine in the cytosol. N-Acetyl-beta-alanine amidohydrolase, encoded by WP_000271186.1 or SEAG_RS03690.
- beta-Alanyl-CoA <=> proton + Ammonium + acryloyl-CoA(4-) in the cytosol. beta-Alanyl-CoA cmmonia-lyase, encoded by WP_001230059.1 or SEAG_RS20830.
- beta-Aminopropion aldehyde + Water + Nicotinamide adenine dinucleotide => beta-alanine + 2 proton + Nicotinamide adenine dinucleotide - reduced in the cytosol. Beta-Aminopropion Aldehyde:NAD+ Oxidoreductase, encoded by WP_000183988.1 or WP_001097674.1 or SEAG_RS15810 or WP_001075642.1 or WP_000985847.1 or WP_000153505.1. MetaNetX MNXR95891.

Subsystem: Beta-alanine metabolism